Nucleotide Metabolism in an organism or community that the file does not name
Subsystem of iEcan (maureencarey/paradigm), a genome-scale metabolic model of an organism or community that the file does not name. It holds 4 reactions.
The model file names no subsystems; reactions are grouped by the subsystem or pathway that their identifiers have in BiGG, VMH, KEGG or MetaCyc, so a group may be only a fragment of its pathway.

1. 5-Methylcytosine aminohydrolase, EC 3.5.4.1
   5-Methylcytosine + H2O + H+ -> Ammonium + Thymine  (cytoplasm)

2. CTP synthase  NH3, EC 6.3.4.2
   ATP + Ammonium + UTP -> ADP + CTP + 2 H+ + Phosphate  (cytoplasm)

3. CMP deaminase, EC 3.5.4.12
   CMP + H2O + H+ -> Ammonium + UMP  (cytoplasm)

4. Adenylate kinase (Inorganic triphosphate), EC 2.7.4.3
   AMP + Inorganic triphosphate -> ADP + Diphosphate  (cytoplasm)